One subsystem of KBase model GCF_000237205.1, a genome-scale metabolic model of Simkania negevensis Z: 22 reactions and 12 genes.
The model file names no subsystems; reactions are grouped by the subsystem or pathway that their identifiers have in BiGG, VMH, KEGG or MetaCyc, so a group may be only a fragment of its pathway.

reaction | equation | compartment | EC | gene rule | PMID
Uroporphyrinogen I carboxy-lyase | 4 H+ + UroporphyrinogenI <=> 4 CO2 + CoproporphyrinogenI | cytosol | 4.1.1.37 | SNE_RS02615 | -
5-aminolevulinate hydro-lyase (adding 5-aminolevulinate and cyclizing; porphobilinogen-forming) | 2 5-Aminolevulinate => 2 H2O + H+ + Porphobilinogen | cytosol | 4.2.1.24 | SNE_RS11625 | -
porphobilinogen:(4-[2-carboxyethyl]-3-[carboxymethyl]pyrrol-2-yl)methyltransferase (hydrolysing) | H2O + 4 Porphobilinogen => 4 NH3 + Hydroxymethylbilane | cytosol | 2.5.1.61, 4.3.1.8 | SNE_RS12515 | -
Hydroxymethylbilane hydro-lyase(cyclizing) | Hydroxymethylbilane => H2O + UroporphyrinogenIII | cytosol | 4.2.1.75 | - | -
Uroporphyrinogen-III carboxy-lyase | 4 H+ + UroporphyrinogenIII <=> 4 CO2 + CoproporphyrinogenIII | cytosol | 4.1.1.37 | SNE_RS02615 | -
Coproporphyrinogen:oxygen oxidoreductase(decarboxylating) | O2 + 2 H+ + CoproporphyrinogenIII <=> 2 H2O + 2 CO2 + ProtoporphyrinogenIX | cytosol | 1.3.3.3 | SNE_RS05880 or SNE_RS02620 | -
Protoporphyrinogen-IX:oxygen oxidoreductase | 3 O2 + 2 ProtoporphyrinogenIX <=> 6 H2O + 2 Protoporphyrin | cytosol | 1.3.3.4 | SNE_RS02630 | -
protoheme ferro-lyase (protoporphyrin-forming) | Protoporphyrin + Fe2+ <=> Heme + 2 H+ | cytosol | 4.99.1.1 | SNE_RS07135 | -
protoheme IX farnesyltransferase | H2O + Heme + Farnesyldiphosphate <=> PPi + H+ + hemeO | cytosol | 2.5.1.- | SNE_RS08380 | -
S-Adenosyl-L-methionine:uroporphyrin-III C-methyltransferase | 2 S-Adenosyl-L-methionine + UroporphyrinogenIII => 2 S-Adenosyl-homocysteine + H+ + Precorrin 2 | cytosol | 2.1.1.107 | - | -
S-Adenosyl-L-methionine:uroporphyrin-III C-methyltransferase | NAD + Precorrin 2 => NADH + 2 H+ + Sirohydrochlorin | cytosol | 1.3.1.76 | - | -
S-Adenosyl-L-methionine:uroporphyrin-III C-methyltransferase | Sirohydrochlorin + Fe2+ => 2 H+ + Siroheme | cytosol | 4.99.1.4 | - | -
(S)-4-Amino-5-oxopentanoate 4,5-aminomutase | 5-Aminolevulinate <=> L-Glutamate1-semialdehyde | cytosol | 5.4.3.8 | SNE_RS05800 | -
L-glutamate-semialdehyde: NADP+ oxidoreductase(L-glutamyl-tRNA(Glu)-forming) | NADPH + H+ + L-Glutamyl-tRNA-Glu <=> NADP + L-Glutamate1-semialdehyde + tRNA-Glu | cytosol | 1.2.1.70 | SNE_RS09865 | -
L-Glutamate:tRNA(Glu) ligase (AMP-forming) | ATP + L-Glutamate + tRNA-Glu => PPi + AMP + H+ + L-Glutamyl-tRNA-Glu | cytosol | 6.1.1.17, 6.1.1.24 | SNE_RS11115 | -
Fe(II):oxygen oxidoreductase | O2 + 4 H+ + 4 Fe2+ <=> 2 H2O + 4 fe3 | cytosol | 1.16.3.1 | SNE_RS07285 | -
Nicotinate-nucleotide:dimethylbenzimidazole phospho-D-ribosyltransferase | Nicotinate ribonucleotide + Dimethylbenzimidazole => H+ + Niacin + alpha-Ribazole 5'-phosphate | cytosol | 2.4.2.21 | - | -
alpha-ribazole 5-phosphate phosphatase | H2O + alpha-Ribazole 5'-phosphate => Phosphate + alpha-Ribazole | cytosol | 3.1.3.73 | - | -
Adenosylcobalamin 5'-phosphate synthase | alpha-Ribazole + Adenosylcobinamide-GDP => H+ + GMP + Calomide | cytosol | 2.7.8.26 | - | -
ATP:cobinamide Cobeta-adenosyltransferase | ATP + H+ + Cobinamide => Triphosphate + Adenosyl cobinamide | cytosol | 2.5.1.17 | - | -
Adenosyl cobinamide kinase | ATP + Adenosyl cobinamide => ADP + H+ + Adenosyl cobinamide phosphate | cytosol | 2.7.1.156 | - | -
Adenosyl cobinamide phosphate guanyltransferase | GTP + Adenosyl cobinamide phosphate => PPi + H+ + Adenosylcobinamide-GDP | cytosol | 2.7.7.62 | - | -

Subsystem: Porphyrin and chlorophyll metabolism